itaconate degradation in an organism or community that the file does not name
Subsystem of GCA_002222615.2 (dienerlab/2026_strain_course), a genome-scale metabolic model of an organism or community that the file does not name. It holds 4 reactions and 2 genes.

1. Succinate:CoA ligase (GDP-forming), EC 6.2.1.4
   CoA + GTP + Succinate => Phosphate + GDP + Succinyl-CoA  (cytosol)
   Genes: CP022412_2_2616 and CP022412_2_2617
   KEGG R00432; MetaNetX MNXR104637

2. Succinate:CoA ligase (IDP-forming), EC 6.2.1.4
   CoA + Succinate + ITP => Phosphate + Succinyl-CoA + IDP  (cytosol)
   Genes: CP022412_2_2616 and CP022412_2_2617
   KEGG R00727; MetaNetX MNXR106654

3. Itaconate:CoA ligase (IDP-forming), EC 6.2.1.4
   H+ + CoA + ITP + Itaconate <=> Phosphate + IDP + Itaconyl-CoA  (cytosol)
   Genes: CP022412_2_2616 and CP022412_2_2617
   KEGG R02406; MetaNetX MNXR107487

4. Itaconate:CoA ligase (GDP-forming), EC 6.2.1.4
   H+ + CoA + GTP + Itaconate <=> Phosphate + GDP + Itaconyl-CoA  (cytosol)
   Genes: CP022412_2_2616 and CP022412_2_2617
   KEGG R02405; MetaNetX MNXR100883

Genes: CP022412_2_2616, CP022412_2_2617